# Biotin metabolism - Mesorhizobium sp. J8
KEGG pathway mesj00780
Organism: Mesorhizobium sp. J8 (Prokaryotes > Bacteria > Alphaproteobacteria > Mesorhizobium)
Genes are placed on KEGG's reference pathway by orthology. The organism may not use every step.
Class: Metabolism > Metabolism of cofactors and vitamins

Biotin biosynthesis, pimeloyl-ACP/CoA => biotin (module M00123, complete in this genome):
Step 1: Pimeloyl-[acyl-carrier protein] => 8-Amino-7-oxononanoate. Pimeloyl-[acyl-carrier protein] + L-Alanine <=> 8-Amino-7-oxononanoate + Acyl-carrier protein + CO2 (R10124, EC 2.3.1.47). Catalysed by 8-amino-7-oxononanoate synthase: MJ8_15210.
Step 2: New starting compound: Pimeloyl-CoA => 8-Amino-7-oxononanoate. Pimeloyl-CoA + L-Alanine <=> 8-Amino-7-oxononanoate + CoA + CO2 (R03210, EC 2.3.1.47). Catalysed by 8-amino-7-oxononanoate synthase: MJ8_15210.
Step 3: 8-Amino-7-oxononanoate => 7,8-Diaminononanoate. S-Adenosyl-L-methionine + 8-Amino-7-oxononanoate <=> S-Adenosyl-4-methylthio-2-oxobutanoate + 7,8-Diaminononanoate (R03231, EC 2.6.1.62). Catalysed by adenosylmethionine---8-amino-7-oxononanoate aminotransferase: adenosylmethionine-8-amino-7-o (MJ8_15190).
Step 4: 7,8-Diaminononanoate => Dethiobiotin. ATP + 7,8-Diaminononanoate + CO2 <=> ADP + Orthophosphate + Dethiobiotin (R03182, EC 6.3.3.3). Catalysed by dethiobiotin synthetase: MJ8_15200.
Step 5: Dethiobiotin => Biotin. Dethiobiotin + Sulfur donor + 2 S-Adenosyl-L-methionine + 2 e- + 2 H+ <=> Biotin + 2 L-Methionine + 2 5'-Deoxyadenosine (R01078, EC 2.8.1.6). Catalysed by biotin synthase: MJ8_15220.

Pimeloyl-ACP biosynthesis, BioC-BioH pathway, malonyl-ACP => pimeloyl-ACP (module M00572, partly present):
Step 1: Malonyl-[acyl-carrier protein] => Malonyl-[acp] methyl ester. Reaction R09543. No gene is listed for this step.
Step 2: Malonyl-[acp] methyl ester => 3-Ketoglutaryl-[acp] methyl ester. Malonyl-[acp] methyl ester + Malonyl-[acyl-carrier protein] <=> 3-Ketoglutaryl-[acp] methyl ester + CO2 + Acyl-carrier protein (R10115, EC 2.3.1.179, 2.3.1.41). Catalysed by 3-oxoacyl-[acyl-carrier-protein] synthase I: MJ8_08310, MJ8_09950; 3-oxoacyl-[acyl-carrier-protein] synthase II: MJ8_22310, MJ8_39920, MJ8_39930.
Step 3: 3-Ketoglutaryl-[acp] methyl ester => 3-Hydroxyglutaryl-[acp] methyl ester. 3-Ketoglutaryl-[acp] methyl ester + NADPH + H+ <=> 3-Hydroxyglutaryl-[acp] methyl ester + NADP+ (R10116, EC 1.1.1.100). Catalysed by 3-oxoacyl-[acyl-carrier protein] reductase: MJ8_10110, MJ8_10960, MJ8_11620, MJ8_14680, MJ8_14740, MJ8_17440, MJ8_22290, MJ8_34070, MJ8_36030, MJ8_44650, MJ8_51190, MJ8_51910, MJ8_57920.
Step 4: 3-Hydroxyglutaryl-[acp] methyl ester => Enoylglutaryl-[acp] methyl ester. 3-Hydroxyglutaryl-[acp] methyl ester <=> Enoylglutaryl-[acp] methyl ester + H2O (R10117, EC 4.2.1.59). Catalysed by 3-hydroxyacyl-[acyl-carrier-protein] dehydratase: MJ8_34590.
Step 5: Enoylglutaryl-[acp] methyl ester => Glutaryl-[acp] methyl ester. Enoylglutaryl-[acp] methyl ester + NADPH + H+ <=> Glutaryl-[acp] methyl ester + NADP+ (R10118, EC 1.3.1.10). Catalysed by enoyl-[acyl-carrier protein] reductase I: MJ8_08300, MJ8_19280.
Step 6: Glutaryl-[acp] methyl ester => 3-Ketopimeloyl-[acp] methyl ester. Glutaryl-[acp] methyl ester + Malonyl-[acyl-carrier protein] <=> 3-Ketopimeloyl-[acp] methyl ester + CO2 + Acyl-carrier protein (R10119, EC 2.3.1.179, 2.3.1.41). Catalysed by 3-oxoacyl-[acyl-carrier-protein] synthase I: MJ8_08310, MJ8_09950; 3-oxoacyl-[acyl-carrier-protein] synthase II: MJ8_22310, MJ8_39920, MJ8_39930.
Step 7: 3-Ketopimeloyl-[acp] methyl ester => 3-Hydroxypimeloyl-[acp] methyl ester. 3-Ketopimeloyl-[acp] methyl ester + NADPH + H+ <=> 3-Hydroxypimeloyl-[acp] methyl ester + NADP+ (R10120, EC 1.1.1.100). Catalysed by 3-oxoacyl-[acyl-carrier protein] reductase: MJ8_10110, MJ8_10960, MJ8_11620, MJ8_14680, MJ8_14740, MJ8_17440, MJ8_22290, MJ8_34070, MJ8_36030, MJ8_44650, MJ8_51190, MJ8_51910, MJ8_57920.
Step 8: 3-Hydroxypimeloyl-[acp] methyl ester => Enoylpimeloyl-[acp] methyl ester. 3-Hydroxypimeloyl-[acp] methyl ester <=> Enoylpimeloyl-[acp] methyl ester + H2O (R10121, EC 4.2.1.59). Catalysed by 3-hydroxyacyl-[acyl-carrier-protein] dehydratase: MJ8_34590.
Step 9: Enoylpimeloyl-[acp] methyl ester => Pimeloyl-[acyl-carrier protein] methyl ester. Enoylpimeloyl-[acp] methyl ester + NADPH + H+ <=> Pimeloyl-[acyl-carrier protein] methyl ester + NADP+ (R10122, EC 1.3.1.10). Catalysed by enoyl-[acyl-carrier protein] reductase I: MJ8_08300, MJ8_19280.
Step 10: Pimeloyl-[acyl-carrier protein] methyl ester => Pimeloyl-[acyl-carrier protein]. Reaction R09725. No gene is listed for this step.

Further reactions:
  8-Amino-7-(carboxyamino)nonanoate => Dethiobiotin. 8-Amino-7-(carboxyamino)nonanoate + ATP <=> Dethiobiotin + ADP + Orthophosphate (R12934, EC 6.3.3.3). Catalysed by dethiobiotin synthetase: MJ8_15200.
  Biotin => Biotinyl-5'-AMP. ATP + Biotin <=> Diphosphate + Biotinyl-5'-AMP (R01074, EC 6.3.4.15). Catalysed by BirA family transcriptional regulator, biotin operon repressor / biotin---[acetyl-CoA-carboxylase] ligase: MJ8_41210.
  Biotinyl-5'-AMP => Holo-[carboxylase]. Biotinyl-5'-AMP + Apo-[carboxylase] <=> AMP + Holo-[carboxylase] (R05145, EC 6.3.4.15). Catalysed by BirA family transcriptional regulator, biotin operon repressor / biotin---[acetyl-CoA-carboxylase] ligase: MJ8_41210.

Modules complete in this genome:
  Biotin biosynthesis, pimeloyl-ACP/CoA => biotin (M00123)
